# Tyrosine metabolism - Staphylococcus aureus subsp. aureus ED98
KEGG pathway sad00350
Organism: Staphylococcus aureus subsp. aureus ED98 (Prokaryotes > Bacteria > Bacilli > Staphylococcus)
Projected from a reference pathway through KEGG orthologs, so not all of it need apply to this organism.
Class: Metabolism > Amino acid metabolism

Reactions
- L-Tyrosine <=> 3-(4-Hydroxyphenyl)pyruvate. L-Tyrosine + 2-Oxoglutarate <=> 3-(4-Hydroxyphenyl)pyruvate + L-Glutamate (R00734, EC 2.6.1.9). Catalysed by histidinol-phosphate aminotransferase: hisC (SAAV_0685), SAAV_2750.
- 3,4-Dihydroxyphenylethyleneglycol <=> 3,4-Dihydroxymandelaldehyde. 3,4-Dihydroxyphenylethyleneglycol + NAD+ <=> 3,4-Dihydroxymandelaldehyde + NADH + H+ (R04880, EC 1.1.1.1). Catalysed by acetaldehyde dehydrogenase / alcohol dehydrogenase: SAAV_0116; alcohol dehydrogenase, propanol-preferring: adhP (SAAV_0569).
